Path2Models BMID000000142177: Fructose and mannose metabolism
Organism: Listeria monocytogenes SLCC2378
19 reactions and 47 genes.
The model assigns no subsystems; reactions are grouped by the KEGG pathway of their KEGG reaction, so a group may be only a fragment of its pathway. Arrows are two-way because the pipeline did not curate directions.

reaction | equation | compartment | EC | gene rule | PMID
D-fructose-1,6-bisphosphate D-glyceraldehyde-3-phosphate-lyase (glycerone-phosphate-forming) | D-fructofuranose 1,6-bisphosphate(4-) <=> D-glyceraldehyde 3-phosphate + glycerone phosphate | intracellular | 4.1.2.13 | LMOSLCC2378_0377 or LMOSLCC2378_2162 or LMOSLCC2378_2163 or LMOSLCC2378_2559 | -
D-glyceraldehyde-3-phosphate aldose-ketose-isomerase | glycerone phosphate <=> D-glyceraldehyde 3-phosphate | intracellular | 5.3.1.1 | LMOSLCC2378_0363 or LMOSLCC2378_2460 | -
D-Fructose 1-phosphate D-glyceraldehyde-3-phosphate-lyase | D-glyceraldehyde + glycerone phosphate <=> D-fructofuranose 1-phosphate(2-) | intracellular | 4.1.2.13 | LMOSLCC2378_0377 or LMOSLCC2378_2162 or LMOSLCC2378_2163 or LMOSLCC2378_2559 | -
Protein-N(pai)-phosphohistidine:sugar N(pai)-phosphotransferase | 2 H(+) + Protein histidine + D-fructofuranose 1-phosphate(2-) <=> beta-D-fructofuranose + Protein N(pi)-phospho-L-histidine | intracellular | 2.7.1.69 | LMOSLCC2378_0375 or LMOSLCC2378_0376 or LMOSLCC2378_0418 or LMOSLCC2378_0420 or LMOSLCC2378_0443 or LMOSLCC2378_0445 or LMOSLCC2378_0656 or LMOSLCC2378_2164 or LMOSLCC2378_2166 or LMOSLCC2378_2339 or LMOSLCC2378_2748 | -
Protein-N(pai)-phosphohistidine:sugar N(pai)-phosphotransferase | 2 H(+) + Protein histidine + D-sorbitol-6-phosphate <=> D-mannitol + Protein N(pi)-phospho-L-histidine | intracellular | 2.7.1.69 | LMOSLCC2378_2812 or LMOSLCC2378_2814 | -
Protein-N(pai)-phosphohistidine:sugar N(pai)-phosphotransferase | 2 H(+) + D-mannopyranose 6-phosphate(2-) + Protein histidine <=> D-mannopyranose + Protein N(pi)-phospho-L-histidine | intracellular | 2.7.1.69 | LMOSLCC2378_0024 or LMOSLCC2378_0025 or LMOSLCC2378_0026 or LMOSLCC2378_0027 or LMOSLCC2378_0113 or LMOSLCC2378_0114 or LMOSLCC2378_0115 or LMOSLCC2378_0794 or LMOSLCC2378_0795 or LMOSLCC2378_0796 or LMOSLCC2378_0797 or LMOSLCC2378_2013 or LMOSLCC2378_2016 or LMOSLCC2378_2017 or LMOSLCC2378_2018 | -
Protein-N(pai)-phosphohistidine:sugar N(pai)-phosphotransferase | 2 H(+) + D-glucitol 6-phosphate + Protein histidine <=> D-glucitol + Protein N(pi)-phospho-L-histidine | intracellular | 2.7.1.69 | LMOSLCC2378_0566 or LMOSLCC2378_0567 or LMOSLCC2378_0568 | -
ATP:D-mannose 6-phosphotransferase | H(+) + D-mannopyranose 6-phosphate(2-) + ADP <=> D-mannopyranose + ATP | intracellular | 2.7.1.1, 2.7.1.7 | LMOSLCC2378_0024 or LMOSLCC2378_0025 or LMOSLCC2378_0026 or LMOSLCC2378_0027 or LMOSLCC2378_0113 or LMOSLCC2378_0114 or LMOSLCC2378_0115 or LMOSLCC2378_0794 or LMOSLCC2378_0795 or LMOSLCC2378_0796 or LMOSLCC2378_0797 or LMOSLCC2378_2013 or LMOSLCC2378_2016 or LMOSLCC2378_2017 or LMOSLCC2378_2018 | -
ATP:D-fructose 6-phosphotransferase | H(+) + ADP + beta-D-fructofuranose 6-phosphate(2-) <=> beta-D-fructofuranose + ATP | intracellular | 2.7.1.1, 2.7.1.4 | LMOSLCC2378_0826 | -
ATP:D-fructose 1-phosphotransferase | H(+) + ADP + D-fructofuranose 1-phosphate(2-) <=> beta-D-fructofuranose + ATP | intracellular | 2.7.1.3 | LMOSLCC2378_0375 or LMOSLCC2378_0376 or LMOSLCC2378_0418 or LMOSLCC2378_0420 or LMOSLCC2378_0443 or LMOSLCC2378_0445 or LMOSLCC2378_0656 or LMOSLCC2378_2164 or LMOSLCC2378_2166 or LMOSLCC2378_2339 or LMOSLCC2378_2748 | -
ATP:D-fructose-1-phosphate 6-phosphotransferase | H(+) + D-fructofuranose 1,6-bisphosphate(4-) + ADP <=> ATP + D-fructofuranose 1-phosphate(2-) | intracellular | 2.7.1.56 | LMOSLCC2378_2121 or LMOSLCC2378_2340 | -
L-Rhamnulose-1-phosphate lactaldehyde-lyase | (S)-lactaldehyde + glycerone phosphate <=> L-rhamnulose 1-phosphate(2-) | intracellular | 4.1.2.19 | LMOSLCC2378_2864 | -
ATP:L-rhamnulose 1-phosphotransferase | H(+) + L-rhamnulose 1-phosphate(2-) + ADP <=> L-rhamnulose + ATP | intracellular | 2.7.1.5 | LMOSLCC2378_2866 | -
L-Rhamnose ketol-isomerase | L-rhamnulose <=> L-rhamnopyranose | intracellular | 5.3.1.14 | LMOSLCC2378_2865 | -
L-Fuculose-1-phosphate lactaldehyde-lyase | (S)-lactaldehyde + glycerone phosphate <=> L-fuculose 1-phosphate(2-) | intracellular | 4.1.2.17 | LMOSLCC2378_2120 | -
ATP:D-fructose-6-phosphate 1-phosphotransferase | H(+) + D-fructofuranose 1,6-bisphosphate(4-) + ADP <=> ATP + beta-D-fructofuranose 6-phosphate(2-) | intracellular | 2.7.1.11 | LMOSLCC2378_1589 or LMOSLCC2378_0844 | -
D-Fructose-1,6-bisphosphate 1-phosphohydrolase | H2O + D-fructofuranose 1,6-bisphosphate(4-) <=> beta-D-fructofuranose 6-phosphate(2-) + phosphate | intracellular | 3.1.3.11 | LMOSLCC2378_0844 or LMOSLCC2378_1589 | -
D-mannose-6-phosphate aldose-ketose-isomerase | beta-D-fructofuranose 6-phosphate(2-) <=> D-mannopyranose 6-phosphate(2-) | intracellular | 5.3.1.8 | LMOSLCC2378_2138 | -
diphosphate:D-fructose-6-phosphate 1-phosphotransferase | H(+) + D-fructofuranose 1,6-bisphosphate(4-) + phosphate <=> diphosphate(3-) + beta-D-fructofuranose 6-phosphate(2-) | intracellular | 2.7.1.90 | LMOSLCC2378_0844 or LMOSLCC2378_1589 | -

Genes: LMOSLCC2378_0377, LMOSLCC2378_2162, LMOSLCC2378_2163, LMOSLCC2378_2559, LMOSLCC2378_0363, LMOSLCC2378_2460, LMOSLCC2378_1589, LMOSLCC2378_0844, LMOSLCC2378_0375, LMOSLCC2378_0376, LMOSLCC2378_0418, LMOSLCC2378_0420, LMOSLCC2378_0443, LMOSLCC2378_0445, LMOSLCC2378_0656, LMOSLCC2378_2164, LMOSLCC2378_2166, LMOSLCC2378_2339, LMOSLCC2378_2748, LMOSLCC2378_2812, LMOSLCC2378_2814, LMOSLCC2378_0024, LMOSLCC2378_0025, LMOSLCC2378_0026, LMOSLCC2378_0027, LMOSLCC2378_0113, LMOSLCC2378_0114, LMOSLCC2378_0115, LMOSLCC2378_0794, LMOSLCC2378_0795, LMOSLCC2378_0796, LMOSLCC2378_0797, LMOSLCC2378_2013, LMOSLCC2378_2016, LMOSLCC2378_2017, LMOSLCC2378_2018, LMOSLCC2378_0826, LMOSLCC2378_2138, LMOSLCC2378_0566, LMOSLCC2378_0567, LMOSLCC2378_0568, LMOSLCC2378_2121, LMOSLCC2378_2340, LMOSLCC2378_2865, LMOSLCC2378_2866, LMOSLCC2378_2864, LMOSLCC2378_2120